# Metabolic pathways - Brucella canis HSK A52141 (part 6 of 7)
KEGG pathway bsk01100
Organism: Brucella canis HSK A52141 (Prokaryotes > Bacteria > Alphaproteobacteria > Brucella)
Genes are placed on KEGG's reference pathway by orthology. The organism may not use every step.

## Further reactions
- 2-Hydroxy-6-oxoocta-2,4,7-trienoate <=> 3-Vinylcatechol. 3-Vinylcatechol + Oxygen <=> 2-Hydroxy-6-oxoocta-2,4,7-trienoate (R05404, EC 1.13.11.2). Catalysed by catechol 2,3-dioxygenase: BCA52141_I0371.
- 2-Methylpropanoyl-CoA <=> 2-Methylprop-2-enoyl-CoA. 2-Methylpropanoyl-CoA + Acceptor <=> 2-Methylprop-2-enoyl-CoA + Reduced acceptor (R02661, EC 1.3.8.1, 1.3.8.7). Catalysed by butyryl-CoA dehydrogenase: BCA52141_II0554; acyl-CoA dehydrogenase: BCA52141_II0065.
- 2-Methylprop-2-enoyl-CoA <=> (S)-3-Hydroxyisobutyryl-CoA. 2-Methylprop-2-enoyl-CoA + H2O <=> (S)-3-Hydroxyisobutyryl-CoA (R04224, EC 4.2.1.17). Catalysed by enoyl-CoA hydratase: BCA52141_I1702, BCA52141_II0889, BCA52141_II1441; 3-hydroxyacyl-CoA dehydrogenase / enoyl-CoA hydratase / 3-hydroxybutyryl-CoA epimerase: BCA52141_II0074.
- (S)-3-Hydroxyisobutyrate <=> (S)-Methylmalonate semialdehyde. (S)-3-Hydroxyisobutyrate + NAD+ <=> (S)-Methylmalonate semialdehyde + NADH + H+ (R05066, EC 1.1.1.31). Catalysed by 3-hydroxyisobutyrate dehydrogenase: BCA52141_I3084.
- (S)-Methylmalonate semialdehyde <=> Propanoyl-CoA. (S)-Methylmalonate semialdehyde + CoA + NAD+ <=> Propanoyl-CoA + CO2 + NADH + H+ (R00935, EC 1.2.1.27). Catalysed by malonate-semialdehyde dehydrogenase (acetylating) / methylmalonate-semialdehyde dehydrogenase: BCA52141_I2268.
- (S)-Methylmalonate semialdehyde <=> Methylmalonate. (S)-Methylmalonate semialdehyde + NAD+ + H2O <=> Methylmalonate + NADH + H+ (R03869, EC 1.2.1.3). Catalysed by aldehyde dehydrogenase (NAD+): BCA52141_II1550.
- (S)-Methylmalonate semialdehyde <=> L-3-Aminoisobutanoate. L-Alanine + (S)-Methylmalonate semialdehyde <=> Pyruvate + L-3-Aminoisobutanoate (R04187, EC 2.6.1.18). Catalysed by beta-alanine--pyruvate transaminase: BCA52141_II1708.
- 2-Methylpropanoyl-CoA <=> [Dihydrolipoyllysine-residue (2-methylpropanoyl)transferase] S-(2-methylpropanoyl)dihydrolipoyllysine. 2-Methylpropanoyl-CoA + Enzyme N6-(dihydrolipoyl)lysine <=> CoA + [Dihydrolipoyllysine-residue (2-methylpropanoyl)transferase] S-(2-methylpropanoyl)dihydrolipoyllysine (R02662, EC 2.3.1.168). Catalysed by 2-oxoisovalerate dehydrogenase E2 component (dihydrolipoyl transacylase): BCA52141_II0441.
- D-Phenylalanine <=> Phenylpyruvate. D-Phenylalanine + H2O + Quinone <=> Phenylpyruvate + Ammonia + Hydroquinone (R01374, EC 1.4.5.1). Catalysed by D-amino-acid dehydrogenase: BCA52141_II1713.
- D-Phenylalanine <=> Phenylpyruvate. D-Phenylalanine + 2-Oxoglutarate <=> Phenylpyruvate + D-Glutamate (R01582, EC 2.6.1.21). Catalysed by D-alanine transaminase: BCA52141_II1692.
- 2-Phenylacetamide <=> Phenylacetic acid. 2-Phenylacetamide + H2O <=> Phenylacetic acid + Ammonia (R02540, EC 3.5.1.4). Catalysed by amidase: BCA52141_II1082, BCA52141_II1416.
- 3-Fumarylpyruvate <=> Fumarate + Pyruvate. 3-Fumarylpyruvate + H2O <=> Fumarate + Pyruvate (R01085, EC 3.7.1.20). Catalysed by fumarylpyruvate hydrolase: BCA52141_I1600.
- Itaconate <=> Itaconyl-CoA. ATP + Itaconate + CoA <=> ADP + Orthophosphate + Itaconyl-CoA (R02404, EC 6.2.1.5). Catalysed by succinyl-CoA synthetase alpha subunit: BCA52141_I2122; succinyl-CoA synthetase beta subunit: BCA52141_I2121.
- Itaconate <=> Itaconyl-CoA. Succinyl-CoA + Itaconate <=> Succinate + Itaconyl-CoA (R02407, EC 2.8.3.-). Catalysed by itaconate CoA-transferase: BCA52141_II0978.
- Glycerone phosphate <=> Methylglyoxal. Glycerone phosphate <=> Methylglyoxal + Orthophosphate (R01016, EC 4.2.3.3). Catalysed by methylglyoxal synthase: BCA52141_II1498.
- 2-Deoxy-5-keto-D-gluconic acid 6-phosphate <=> 2-Deoxy-5-keto-D-gluconic acid. 2-Deoxy-5-keto-D-gluconic acid + ATP <=> 2-Deoxy-5-keto-D-gluconic acid 6-phosphate + ADP (R05661, EC 2.7.1.92). Catalysed by 5-dehydro-2-deoxygluconokinase: BCA52141_II0211.
- D-Ribulose 5-phosphate <=> D-Ribulose. ATP + D-Ribulose <=> ADP + D-Ribulose 5-phosphate (R01526, EC 2.7.1.47). Catalysed by D-ribulokinase: BCA52141_II0812.
- D-Ribulose <=> Ribitol. Ribitol + NAD+ <=> D-Ribulose + NADH + H+ (R01895, EC 1.1.1.56). Catalysed by ribitol 2-dehydrogenase: BCA52141_II0813.
- GTP <=> GMP. GTP + H2O <=> GMP + Diphosphate (R00426, EC 3.6.1.9). Catalysed by nucleoside triphosphate diphosphatase: BCA52141_I0027.
- GTP <=> Guanosine 3'-diphosphate 5'-triphosphate. ATP + GTP <=> AMP + Guanosine 3'-diphosphate 5'-triphosphate (R00429, EC 2.7.6.5). Catalysed by GTP diphosphokinase / guanosine-3',5'-bis(diphosphate) 3'-diphosphatase: BCA52141_I0678.
- Guanosine 3'-diphosphate 5'-triphosphate <=> Guanosine 3',5'-bis(diphosphate). Guanosine 3'-diphosphate 5'-triphosphate + H2O <=> Guanosine 3',5'-bis(diphosphate) + Orthophosphate (R03409, EC 3.6.1.11, 3.6.1.40). Catalysed by exopolyphosphatase / guanosine-5'-triphosphate,3'-diphosphate pyrophosphatase: BCA52141_I0533, BCA52141_II0256.
- Guanosine 3',5'-bis(diphosphate) <=> GDP. Guanosine 3',5'-bis(diphosphate) + H2O <=> GDP + Diphosphate (R00336, EC 3.1.7.2). Catalysed by GTP diphosphokinase / guanosine-3',5'-bis(diphosphate) 3'-diphosphatase: BCA52141_I0678.
- GDP <=> GTP. GTP + Pyruvate <=> GDP + Phosphoenolpyruvate (R00430, EC 2.7.1.40). Catalysed by pyruvate kinase: BCA52141_I2396.
- Guanine <=> GMP. GMP + Diphosphate <=> Guanine + 5-Phospho-alpha-D-ribose 1-diphosphate (R01229, EC 2.4.2.22, 2.4.2.8). Catalysed by hypoxanthine phosphoribosyltransferase: BCA52141_I2029; xanthine phosphoribosyltransferase: BCA52141_I0057.
- Xanthine <=> Xanthosine 5'-phosphate. Xanthosine 5'-phosphate + Diphosphate <=> Xanthine + 5-Phospho-alpha-D-ribose 1-diphosphate (R02142, EC 2.4.2.22, 2.4.2.8). Catalysed by hypoxanthine phosphoribosyltransferase: BCA52141_I2029; xanthine phosphoribosyltransferase: BCA52141_I0057.
- Xanthosine 5'-phosphate <=> Xanthosine. Xanthosine 5'-phosphate + H2O <=> Xanthosine + Orthophosphate (R02719, EC 3.1.3.5). Catalysed by 5'/3'-nucleotidase: BCA52141_I0313.
- dGTP <=> dGMP. dGTP + H2O <=> dGMP + Diphosphate (R01855, EC 3.6.1.-). Catalysed by XTP/dITP diphosphohydrolase: BCA52141_I1412.
- dGTP <=> Deoxyguanosine. dGTP + H2O <=> Deoxyguanosine + Triphosphate (R01856, EC 3.1.5.1). Catalysed by dGTPase: BCA52141_I0329.
- Deoxyguanosine <=> dGMP. dGMP + H2O <=> Deoxyguanosine + Orthophosphate (R01968, EC 3.1.3.5, 3.1.3.89). Catalysed by 5'/3'-nucleotidase: BCA52141_I0313; 5'-nucleotidase: BCA52141_I0656.
- Dihydrofolate <=> Folate. Dihydrofolate + NAD+ <=> Folate + NADH + H+ (R02235, EC 1.5.1.3). Catalysed by dihydrofolate reductase: BCA52141_I2945.
- Folate <=> Tetrahydrofolate. Tetrahydrofolate + 2 NAD+ <=> Folate + 2 NADH + 2 H+ (R00937, EC 1.5.1.3). Catalysed by dihydrofolate reductase: BCA52141_I2945.
- Tetrahydrofolate <=> 10-Formyltetrahydrofolate. 10-Formyltetrahydrofolate + H2O <=> Formate + Tetrahydrofolate (R00944, EC 3.5.1.10). Catalysed by formyltetrahydrofolate deformylase: BCA52141_II1743.
- Folinic acid <=> 5,10-Methenyltetrahydrofolate. ATP + Folinic acid + H+ <=> ADP + Orthophosphate + 5,10-Methenyltetrahydrofolate (R02301, EC 6.3.3.2). Catalysed by 5-formyltetrahydrofolate cyclo-ligase: BCA52141_I2439.
- Tetrahydrofolate <=> 10-Formyltetrahydrofolate. L-Methionyl-tRNA + 10-Formyltetrahydrofolate <=> Tetrahydrofolate + N-Formylmethionyl-tRNA (R03940, EC 2.1.2.9). Catalysed by methionyl-tRNA formyltransferase: BCA52141_II1519.
- Tetrahydrofolate <=> 5,10-Methenyltetrahydrofolate. 5'-Phosphoribosylglycinamide + 5,10-Methenyltetrahydrofolate + H2O <=> 5'-Phosphoribosyl-N-formylglycinamide + Tetrahydrofolate (R04326, EC 2.1.2.2). Catalysed by phosphoribosylglycinamide formyltransferase 1: BCA52141_I0590.
- Folate <=> Tetrahydrofolate. Tetrahydrofolate + 2 NADP+ <=> Folate + 2 NADPH + 2 H+ (R00940, EC 1.5.1.3). Catalysed by dihydrofolate reductase: BCA52141_I2945.
- Dihydrofolate <=> Folate. Dihydrofolate + NADP+ <=> Folate + NADPH + H+ (R02236, EC 1.5.1.3). Catalysed by dihydrofolate reductase: BCA52141_I2945.
- L-Methionine <=> Methanethiol. O-Acetyl-L-homoserine + Methanethiol <=> L-Methionine + Acetate (R00651, EC 2.5.1.49). Catalysed by O-acetylhomoserine (thiol)-lyase: BCA52141_I0461.
- Thiosulfate <=> Sulfite. Thiosulfate + Cyanide ion <=> Sulfite + Thiocyanate (R01931, EC 2.8.1.1). Catalysed by thiosulfate/3-mercaptopyruvate sulfurtransferase: BCA52141_I0043.
- AMP <=> Adenine. AMP + H2O <=> Adenine + D-Ribose 5-phosphate (R00182, EC 3.2.2.4). Catalysed by AMP nucleosidase: BCA52141_I0710.
- Adenosine <=> Adenine. Adenosine + Orthophosphate <=> Adenine + alpha-D-Ribose 1-phosphate (R01561, EC 2.4.2.1). Catalysed by purine-nucleoside/S-methyl-5'-thioadenosine phosphorylase / adenosine deaminase: BCA52141_I2738.
- AMP <=> Adenine. AMP + Diphosphate <=> Adenine + 5-Phospho-alpha-D-ribose 1-diphosphate (R00190, EC 2.4.2.7). Catalysed by adenine phosphoribosyltransferase: BCA52141_I2721.
- ATP <=> AMP. ATP + H2O <=> AMP + Diphosphate (R00087, EC 3.6.1.9). Catalysed by nucleoside triphosphate diphosphatase: BCA52141_I0027.
- dATP <=> dADP. dATP + Pyruvate <=> dADP + Phosphoenolpyruvate (R01138, EC 2.7.1.40). Catalysed by pyruvate kinase: BCA52141_I2396.
- dADP <=> dAMP. ATP + dAMP <=> ADP + dADP (R01547, EC 2.7.4.3). Catalysed by adenylate kinase: BCA52141_I3234.
- dAMP <=> Deoxyadenosine. dAMP + H2O <=> Deoxyadenosine + Orthophosphate (R02088, EC 3.1.3.5, 3.1.3.89). Catalysed by 5'/3'-nucleotidase: BCA52141_I0313; 5'-nucleotidase: BCA52141_I0656.
- L-Methionine <=> Methanethiol. L-Methionine + H2O <=> Methanethiol + Ammonia + 2-Oxobutanoate (R00654, EC 4.4.1.11). Catalysed by methionine-gamma-lyase: BCA52141_I2065.
- Cob(II)yrinate a,c diamide <=> Cob(I)yrinate a,c diamide. 2 Cob(II)yrinate a,c diamide + Reduced FMN <=> 2 Cob(I)yrinate a,c diamide + FMN + 2 H+ (R05218, EC 1.16.8.-). Catalysed by cob(II)yrinic acid a,c-diamide reductase: BCA52141_I3120.
- Cob(I)yrinate a,c diamide <=> Adenosyl cobyrinate a,c diamide. Cob(I)yrinate a,c diamide + ATP <=> Adenosyl cobyrinate a,c diamide + Triphosphate (R05220, EC 2.5.1.17). Catalysed by cob(I)alamin adenosyltransferase: BCA52141_I2049; cob(I)alamin adenosyltransferase: BCA52141_I3100.
- 1-(5'-Phosphoribosyl)-5-amino-4-imidazolecarboxamide <=> 5-Amino-4-imidazolecarboxyamide. 1-(5'-Phosphoribosyl)-5-amino-4-imidazolecarboxamide + Diphosphate <=> 5-Amino-4-imidazolecarboxyamide + 5-Phospho-alpha-D-ribose 1-diphosphate (R04378, EC 2.4.2.7). Catalysed by adenine phosphoribosyltransferase: BCA52141_I2721.
- IMP <=> Hypoxanthine. IMP + Diphosphate <=> Hypoxanthine + 5-Phospho-alpha-D-ribose 1-diphosphate (R01132, EC 2.4.2.8). Catalysed by hypoxanthine phosphoribosyltransferase: BCA52141_I2029.
- Dimethylallyl diphosphate <=> tRNA containing 6-isopentenyladenosine. Dimethylallyl diphosphate + tRNA adenine <=> Diphosphate + tRNA containing 6-isopentenyladenosine (R01122, EC 2.5.1.75). Catalysed by tRNA dimethylallyltransferase: BCA52141_I2958.
- 3-Methyl-2-oxobutanoic acid <=> [Dihydrolipoyllysine-residue (2-methylpropanoyl)transferase] S-(2-methylpropanoyl)dihydrolipoyllysine. 3-Methyl-2-oxobutanoic acid + Enzyme N6-(lipoyl)lysine <=> [Dihydrolipoyllysine-residue (2-methylpropanoyl)transferase] S-(2-methylpropanoyl)dihydrolipoyllysine + CO2 (R01701, EC 1.2.4.4). Catalysed by 2-oxoisovalerate dehydrogenase E1 component subunit alpha: BCA52141_II0445; 2-oxoisovalerate dehydrogenase E1 component subunit beta: BCA52141_II0442; 2-oxoisovalerate dehydrogenase E1 component: BCA52141_II1186, BCA52141_II1445.
- 2-Oxobutanoate <=> 2-(alpha-Hydroxypropyl)thiamine diphosphate. 2-Oxobutanoate + Thiamin diphosphate <=> 2-(alpha-Hydroxypropyl)thiamine diphosphate + CO2 (R10996, EC 1.2.4.4). Catalysed by 2-oxoisovalerate dehydrogenase E1 component subunit alpha: BCA52141_II0445; 2-oxoisovalerate dehydrogenase E1 component subunit beta: BCA52141_II0442; 2-oxoisovalerate dehydrogenase E1 component: BCA52141_II1186, BCA52141_II1445.
- 2-(alpha-Hydroxypropyl)thiamine diphosphate <=> Enzyme N6-(S-propyldihydrolipoyl)lysine. 2-(alpha-Hydroxypropyl)thiamine diphosphate + Enzyme N6-(lipoyl)lysine <=> Enzyme N6-(S-propyldihydrolipoyl)lysine + Thiamin diphosphate (R10997, EC 1.2.4.4). Catalysed by 2-oxoisovalerate dehydrogenase E1 component subunit alpha: BCA52141_II0445; 2-oxoisovalerate dehydrogenase E1 component subunit beta: BCA52141_II0442; 2-oxoisovalerate dehydrogenase E1 component: BCA52141_II1186, BCA52141_II1445.
- (S)-3-Methyl-2-oxopentanoic acid <=> [Dihydrolipoyllysine-residue (2-methylpropanoyl)transferase] S-(2-methylbutanoyl)dihydrolipoyllysine. (S)-3-Methyl-2-oxopentanoic acid + Enzyme N6-(lipoyl)lysine <=> [Dihydrolipoyllysine-residue (2-methylpropanoyl)transferase] S-(2-methylbutanoyl)dihydrolipoyllysine + CO2 (R04225, EC 1.2.4.4). Catalysed by 2-oxoisovalerate dehydrogenase E1 component subunit alpha: BCA52141_II0445; 2-oxoisovalerate dehydrogenase E1 component subunit beta: BCA52141_II0442; 2-oxoisovalerate dehydrogenase E1 component: BCA52141_II1186, BCA52141_II1445.
- (S)-2-Methylbutanoyl-CoA <=> [Dihydrolipoyllysine-residue (2-methylpropanoyl)transferase] S-(2-methylbutanoyl)dihydrolipoyllysine. (S)-2-Methylbutanoyl-CoA + Enzyme N6-(dihydrolipoyl)lysine <=> CoA + [Dihydrolipoyllysine-residue (2-methylpropanoyl)transferase] S-(2-methylbutanoyl)dihydrolipoyllysine (R03174, EC 2.3.1.168). Catalysed by 2-oxoisovalerate dehydrogenase E2 component (dihydrolipoyl transacylase): BCA52141_II0441.
- alpha-D-Glucose <=> D-Fructose (R00878, EC 5.3.1.5). Catalysed by xylose isomerase: BCA52141_I0832.
- D-Fructose <=> D-Fructose 6-phosphate. ATP + D-Fructose <=> ADP + D-Fructose 6-phosphate (R00760, EC 2.7.1.4). Catalysed by fructokinase: BCA52141_I1506.
- D-Fructose 1-phosphate <=> Glycerone phosphate. D-Fructose 1-phosphate <=> Glycerone phosphate + D-Glyceraldehyde (R02568, EC 4.1.2.13). Catalysed by fructose-bisphosphate aldolase, class II: BCA52141_II1811.
- D-Mannose <=> D-Mannose 6-phosphate. Protein N(pi)-phospho-L-histidine + D-Mannose <=> Protein histidine + D-Mannose 6-phosphate (R02630, EC 2.7.1.191). Catalysed by mannose PTS system EIIA component: BCA52141_I1853.
- alpha-D-Glucose <=> beta-D-Glucose (R01602, EC 5.1.3.3). Catalysed by aldose 1-epimerase: BCA52141_I0355.
- beta-D-Glucose <=> beta-D-Glucose 6-phosphate. ATP + beta-D-Glucose <=> ADP + beta-D-Glucose 6-phosphate (R01600, EC 2.7.1.2). Catalysed by glucokinase: BCA52141_II1497.
- CTP <=> CMP. CTP + H2O <=> CMP + Diphosphate (R00515, EC 3.6.1.9, 3.6.1.-). Catalysed by nucleoside triphosphate diphosphatase: BCA52141_I0027; nucleoside triphosphate pyrophosphatase: BCA52141_I1284, BCA52141_I1898.
- CMP <=> Cytidine. CMP + H2O <=> Cytidine + Orthophosphate (R00511, EC 3.1.3.5). Catalysed by 5'/3'-nucleotidase: BCA52141_I0313.
- CDP <=> CMP. ATP + CMP <=> ADP + CDP (R00512, EC 2.7.4.25). Catalysed by CMP/dCMP kinase: BCA52141_I1657.
- dCTP <=> dUTP. dCTP + H2O <=> dUTP + Ammonia (R02325, EC 3.5.4.13). Catalysed by dCTP deaminase: BCA52141_I1193.
- dUDP <=> dUMP. ATP + dUMP <=> ADP + dUDP (R02098, EC 2.7.4.9). Catalysed by dTMP kinase: BCA52141_I0145.
- D-Lysine <=> 6-Amino-2-oxohexanoate. D-Lysine + 2-Oxo acid <=> 6-Amino-2-oxohexanoate + D-Amino acid (R02851, EC 2.6.1.21). Catalysed by D-alanine transaminase: BCA52141_II1692.
- L-Serine <=> Dehydroalanine. L-Serine <=> Dehydroalanine + H2O (R00590, EC 4.3.1.17). Catalysed by L-serine dehydratase: BCA52141_I3301.
- L-Serine <=> 5,10-Methylenetetrahydromethanopterin. L-Serine + 5,6,7,8-Tetrahydromethanopterin <=> 5,10-Methylenetetrahydromethanopterin + Glycine + H2O (R09099, EC 2.1.2.1). Catalysed by glycine hydroxymethyltransferase: BCA52141_I0510.
- N-Acetyl-D-glucosamine <=> N-Acetyl-alpha-D-glucosamine 1-phosphate. N-Acetyl-D-glucosamine + ATP <=> N-Acetyl-alpha-D-glucosamine 1-phosphate + ADP (R08968, EC 2.7.1.162, 2.7.1.-). Catalysed by N-acetylmuramate 1-kinase: BCA52141_I1843.
- Chitobiose <=> N-Acetyl-D-glucosamine. Chitobiose + H2O <=> 2 N-Acetyl-D-glucosamine (R00022, EC 3.2.1.52). Catalysed by beta-N-acetylhexosaminidase: BCA52141_I0325.
- Uroporphyrinogen I <=> Coproporphyrinogen I. Uroporphyrinogen I <=> Coproporphyrinogen I + 4 CO2 (R04972, EC 4.1.1.37). Catalysed by uroporphyrinogen decarboxylase: BCA52141_I1901.
- Heme <=> Heme O. Heme + H2O + trans,trans-Farnesyl diphosphate <=> Heme O + Diphosphate (R07411, EC 2.5.1.141). Catalysed by heme o synthase: BCA52141_I0941.
- Heme O <=> Heme A. Heme O + H2O + 2 Acceptor <=> Heme A + 2 Reduced acceptor (R07412, EC 1.17.99.9). Catalysed by heme a synthase: BCA52141_I0471.
- Hydroxyproline <=> L-1-Pyrroline-3-hydroxy-5-carboxylate. Hydroxyproline + NAD+ <=> L-1-Pyrroline-3-hydroxy-5-carboxylate + NADH + H+ (R03291, EC 1.5.1.2). Catalysed by pyrroline-5-carboxylate reductase: BCA52141_II0090.
- Hydroxyproline <=> L-1-Pyrroline-3-hydroxy-5-carboxylate. Hydroxyproline + NADP+ <=> L-1-Pyrroline-3-hydroxy-5-carboxylate + NADPH + H+ (R03293, EC 1.5.1.2). Catalysed by pyrroline-5-carboxylate reductase: BCA52141_II0090.
- alpha-D-Ribose 1-phosphate <=> D-Ribose 5-phosphate (R01057, EC 5.4.2.2). Catalysed by phosphoglucomutase: BCA52141_I1607.
- UMP <=> UTP. UTP + H2O <=> UMP + Diphosphate (R00662, EC 3.6.1.9, 3.6.1.-). Catalysed by nucleoside triphosphate diphosphatase: BCA52141_I0027; nucleoside triphosphate pyrophosphatase: BCA52141_I1284, BCA52141_I1898.
- UMP <=> Uridine. UMP + H2O <=> Uridine + Orthophosphate (R00963, EC 3.1.3.5). Catalysed by 5'/3'-nucleotidase: BCA52141_I0313.
- UMP <=> Uracil. UMP + Diphosphate <=> Uracil + 5-Phospho-alpha-D-ribose 1-diphosphate (R00966, EC 2.4.2.9). Catalysed by uracil phosphoribosyltransferase: BCA52141_II1470.
- Thiamin diphosphate <=> Thiamin triphosphate. Thiamin diphosphate + ADP <=> Thiamin triphosphate + AMP (R11319, EC 2.7.4.3). Catalysed by adenylate kinase: BCA52141_I3234.
- Inositol 1-phosphate <=> myo-Inositol. Inositol 1-phosphate + H2O <=> myo-Inositol + Orthophosphate (R01185, EC 3.1.3.25). Catalysed by myo-inositol-1(or 4)-monophosphatase: BCA52141_I2459, BCA52141_II0202, BCA52141_II0904.
- myo-Inositol <=> 2,4,6/3,5-Pentahydroxycyclohexanone. myo-Inositol + NAD+ <=> 2,4,6/3,5-Pentahydroxycyclohexanone + NADH + H+ (R01183, EC 1.1.1.18). Catalysed by myo-inositol 2-dehydrogenase / D-chiro-inositol 1-dehydrogenase: BCA52141_II0214.
- 2,4,6/3,5-Pentahydroxycyclohexanone <=> 3D-3,5/4-Trihydroxycyclohexane-1,2-dione. 2,4,6/3,5-Pentahydroxycyclohexanone <=> 3D-3,5/4-Trihydroxycyclohexane-1,2-dione + H2O (R02782, EC 4.2.1.44). Catalysed by inosose dehydratase: BCA52141_II0205.
- 3D-3,5/4-Trihydroxycyclohexane-1,2-dione <=> 5-Deoxy-D-glucuronate. 3D-3,5/4-Trihydroxycyclohexane-1,2-dione + H2O <=> 5-Deoxy-D-glucuronate (R08603, EC 3.7.1.22). Catalysed by 3D-(3,5/4)-trihydroxycyclohexane-1,2-dione acylhydrolase (decyclizing): BCA52141_II0207.
- 5-Deoxy-D-glucuronate <=> 2-Deoxy-5-keto-D-gluconic acid (R08503, EC 5.3.1.30). Catalysed by 5-deoxy-glucuronate isomerase: BCA52141_II0203.
- Menaquinone <=> Menaquinol. Menaquinone + H+ + NADH <=> Menaquinol + NAD+ (R02964, EC 1.6.5.2). Catalysed by NAD(P)H dehydrogenase (quinone): BCA52141_I0052.
- 4-Hydroxybenzoate <=> 3,4-Dihydroxybenzoate. 4-Hydroxybenzoate + Oxygen + NADPH + H+ <=> 3,4-Dihydroxybenzoate + NADP+ + H2O (R01298, EC 1.14.13.2). Catalysed by p-hydroxybenzoate 3-monooxygenase: BCA52141_II0265.
- 2-Polyprenyl-6-methoxyphenol <=> 2-Polyprenyl-6-methoxy-1,4-benzoquinone. 2-Polyprenyl-6-methoxyphenol + Oxygen <=> 2-Polyprenyl-6-methoxy-1,4-benzoquinone + H2O (R08773, EC 1.14.13.-). Catalysed by 2-octaprenyl-6-methoxyphenol hydroxylase: BCA52141_I2170, BCA52141_II0366.
- 2-Polyprenyl-6-methoxy-1,4-benzoquinone <=> 2-Polyprenyl-3-methyl-6-methoxy-1,4-benzoquinone. 2-Polyprenyl-6-methoxy-1,4-benzoquinone + S-Adenosyl-L-methionine <=> 2-Polyprenyl-3-methyl-6-methoxy-1,4-benzoquinone + S-Adenosyl-L-homocysteine (R08774). Catalysed by demethylmenaquinone methyltransferase / 2-methoxy-6-polyprenyl-1,4-benzoquinol methylase: BCA52141_II1472.
- Links Ubiquinol and Ubiquinone. 2 Ubiquinol + Oxygen + 4 H+ <=> 2 Ubiquinone + 2 H2O + 4 H+ (R11325, EC 7.1.1.7). Catalysed by cytochrome bd ubiquinol oxidase subunit I: BCA52141_II0459; cytochrome bd ubiquinol oxidase subunit II: BCA52141_II0458.
- Links Ubiquinol and Ubiquinone. 2 Ubiquinol + Oxygen + 8 H+ <=> 2 Ubiquinone + 2 H2O + 8 H+ (R11335, EC 7.1.1.3). Catalysed by cytochrome o ubiquinol oxidase subunit II: BCA52141_I1634; cytochrome o ubiquinol oxidase subunit I: BCA52141_I1630.
- Carboxynorspermidine <=> Norspermidine. Carboxynorspermidine <=> Norspermidine + CO2 (R09082, EC 4.1.1.96). Catalysed by carboxynorspermidine decarboxylase: BCA52141_I1151.
- meso-2,6-Diaminoheptanedioate <=> UDP-N-acetylmuramoyl-L-alanyl-gamma-D-glutamyl-meso-2,6-diaminopimelate. ATP + UDP-N-acetylmuramoyl-L-alanyl-D-glutamate + meso-2,6-Diaminoheptanedioate <=> ADP + Orthophosphate + UDP-N-acetylmuramoyl-L-alanyl-gamma-D-glutamyl-meso-2,6-diaminopimelate (R02788, EC 6.3.2.13). Catalysed by UDP-N-acetylmuramoyl-L-alanyl-D-glutamate--2,6-diaminopimelate ligase: BCA52141_I2883.
- UDP-N-acetylmuramoyl-L-alanyl-gamma-D-glutamyl-meso-2,6-diaminopimelate <=> UDP-N-acetylmuramoyl-L-alanyl-D-glutamyl-6-carboxy-L-lysyl-D-alanyl-D-alanine. ATP + UDP-N-acetylmuramoyl-L-alanyl-gamma-D-glutamyl-meso-2,6-diaminopimelate + D-Alanyl-D-alanine <=> ADP + Orthophosphate + UDP-N-acetylmuramoyl-L-alanyl-D-glutamyl-6-carboxy-L-lysyl-D-alanyl-D-alanine (R04617, EC 6.3.2.10). Catalysed by UDP-N-acetylmuramoyl-tripeptide--D-alanyl-D-alanine ligase: BCA52141_I2886.
- UDP-N-acetylmuramoyl-L-alanyl-D-glutamyl-6-carboxy-L-lysyl-D-alanyl-D-alanine <=> Undecaprenyl-diphospho-N-acetylmuramoyl-L-alanyl-D-glutamyl-meso-2,6-diaminopimeloyl-D-alanyl-D-alanine. UDP-N-acetylmuramoyl-L-alanyl-D-glutamyl-6-carboxy-L-lysyl-D-alanyl-D-alanine + di-trans,poly-cis-Undecaprenyl phosphate <=> UMP + Undecaprenyl-diphospho-N-acetylmuramoyl-L-alanyl-D-glutamyl-meso-2,6-diaminopimeloyl-D-alanyl-D-alanine (R05630, EC 2.7.8.13). Catalysed by phospho-N-acetylmuramoyl-pentapeptide-transferase: BCA52141_I2888.
- Undecaprenyl-diphospho-N-acetylmuramoyl-L-alanyl-D-glutamyl-meso-2,6-diaminopimeloyl-D-alanyl-D-alanine <=> Undecaprenyl-diphospho-N-acetylmuramoyl-(N-acetylglucosamine)-L-alanyl-D-glutamyl-meso-2,6-diaminopimeloyl-D-alanyl-D-alanine. Undecaprenyl-diphospho-N-acetylmuramoyl-L-alanyl-D-glutamyl-meso-2,6-diaminopimeloyl-D-alanyl-D-alanine + UDP-N-acetyl-alpha-D-glucosamine <=> Undecaprenyl-diphospho-N-acetylmuramoyl-(N-acetylglucosamine)-L-alanyl-D-glutamyl-meso-2,6-diaminopimeloyl-D-alanyl-D-alanine + UDP (R05032, EC 2.4.1.227). Catalysed by UDP-N-acetylglucosamine--N-acetylmuramyl-(pentapeptide) pyrophosphoryl-undecaprenol N-acetylglucosamine transferase: BCA52141_I2893.
- UDP-glucose <=> D-Glucose 1-phosphate. UDP-glucose + H2O <=> UMP + D-Glucose 1-phosphate (R00287, EC 3.6.1.9). Catalysed by nucleoside triphosphate diphosphatase: BCA52141_I0027.
- D-Glucuronolactone <=> D-Glucarate. D-Glucuronolactone + NAD+ + 2 H2O <=> D-Glucarate + NADH + H+ (R02957, EC 1.2.1.3). Catalysed by aldehyde dehydrogenase (NAD+): BCA52141_II1550.
- 2,5-Dioxopentanoate <=> 2-Oxoglutarate. 2,5-Dioxopentanoate + NAD+ + H2O <=> 2-Oxoglutarate + NADH + H+ (R11768, EC 1.2.1.-). Catalysed by alpha-ketoglutaric semialdehyde dehydrogenase: BCA52141_I1355.
- O-Succinyl-L-homoserine <=> L-Homocysteine. O-Succinyl-L-homoserine + Hydrogen sulfide <=> L-Homocysteine + Succinate (R01288, EC 2.5.1.-). Catalysed by O-succinylhomoserine sulfhydrylase: BCA52141_I1195.
- Indole-3-acetaldehyde <=> Indole-3-acetate. Indole-3-acetaldehyde + NAD+ + H2O <=> Indole-3-acetate + NADH + H+ (R02678, EC 1.2.1.3). Catalysed by aldehyde dehydrogenase (NAD+): BCA52141_II1550.
- (Indol-3-yl)acetamide <=> Indole-3-acetate. (Indol-3-yl)acetamide + H2O <=> Indole-3-acetate + Ammonia (R03096, EC 3.5.1.4). Catalysed by amidase: BCA52141_II1082, BCA52141_II1416.
- 3-Oxoadipyl-CoA <=> 3-Oxoadipate. Succinyl-CoA + 3-Oxoadipate <=> Succinate + 3-Oxoadipyl-CoA (R02990, EC 2.8.3.6). Catalysed by 3-oxoadipate CoA-transferase, alpha subunit: BCA52141_II0270; 3-oxoadipate CoA-transferase, beta subunit: BCA52141_II0271.
- 3-Hydroxyanthranilate <=> Cinnavalininate. 2 3-Hydroxyanthranilate + 4 Oxygen <=> Cinnavalininate + 2 Superoxide + 2 Hydrogen peroxide + 2 H+ (R02670, EC 1.11.1.6). Catalysed by catalase: BCA52141_II0693.
- Nicotinate D-ribonucleotide <=> Nicotinate. Nicotinate D-ribonucleotide + Diphosphate + ADP + Orthophosphate <=> Nicotinate + 5-Phospho-alpha-D-ribose 1-diphosphate + ATP + H2O + H+ (R01724, EC 6.3.4.21). Catalysed by nicotinate phosphoribosyltransferase: BCA52141_I1510.
- Nicotinate <=> Nicotinamide. Nicotinamide + H2O <=> Nicotinate + Ammonia (R01268, EC 3.5.1.19). Catalysed by nicotinamidase/pyrazinamidase: BCA52141_I2839.
- Nicotinate D-ribonucleotide <=> Deamino-NAD+. Deamino-NAD+ + H2O <=> AMP + Nicotinate D-ribonucleotide (R03004, EC 3.6.1.22, 3.6.1.9). Catalysed by NAD+ diphosphatase: BCA52141_I1642; nucleoside triphosphate diphosphatase: BCA52141_I0027.
- Nicotinate D-ribonucleotide <=> Nicotinate D-ribonucleoside. Nicotinate D-ribonucleotide + H2O <=> Nicotinate D-ribonucleoside + Orthophosphate (R03346, EC 3.1.3.5). Catalysed by 5'/3'-nucleotidase: BCA52141_I0313.
- NAD+ <=> NADP+. ATP + NAD+ <=> ADP + NADP+ (R00104, EC 2.7.1.23). Catalysed by NAD+ kinase: BCA52141_I0224.
- NAD+ <=> NADP+. NADPH + NAD+ + H+ <=> NADP+ + NADH + H+ (R13176, EC 7.1.1.1). Catalysed by proton-translocating NAD(P)+ transhydrogenase subunit alpha: BCA52141_II1623, BCA52141_II1626; proton-translocating NAD(P)+ transhydrogenase subunit beta: BCA52141_II1629.
- dGDP <=> dGTP. dGTP + Pyruvate <=> dGDP + Phosphoenolpyruvate (R01858, EC 2.7.1.40). Catalysed by pyruvate kinase: BCA52141_I2396.
- dGDP <=> dGMP. ATP + dGMP <=> ADP + dGDP (R02090, EC 2.7.4.8). Catalysed by guanylate kinase: BCA52141_I0948.
- dCDP <=> dCMP. ATP + dCMP <=> ADP + dCDP (R01665, EC 2.7.4.25). Catalysed by CMP/dCMP kinase: BCA52141_I1657.
- Links Enzyme N6-(lipoyl)lysine + 4-Methyl-2-oxopentanoate and [Dihydrolipoyllysine-residue (2-methylpropanoyl)transferase] S-(3-methylbutanoyl)dihydrolipoyllysine. 4-Methyl-2-oxopentanoate + Enzyme N6-(lipoyl)lysine <=> [Dihydrolipoyllysine-residue (2-methylpropanoyl)transferase] S-(3-methylbutanoyl)dihydrolipoyllysine + CO2 (R01702, EC 1.2.4.4). Catalysed by 2-oxoisovalerate dehydrogenase E1 component subunit alpha: BCA52141_II0445; 2-oxoisovalerate dehydrogenase E1 component subunit beta: BCA52141_II0442; 2-oxoisovalerate dehydrogenase E1 component: BCA52141_II1186, BCA52141_II1445.
- L-Alanine <=> D-Alanine (R00401, EC 5.1.1.1). Catalysed by alanine racemase: BCA52141_II1715.
- 2,3-Dihydroxytoluene <=> 2-Hydroxy-6-keto-2,4-heptadienoate. 2,3-Dihydroxytoluene + Oxygen <=> 2-Hydroxy-6-keto-2,4-heptadienoate (R04089, EC 1.13.11.2). Catalysed by catechol 2,3-dioxygenase: BCA52141_I0371.
- 4-Guanidinobutanamide <=> 4-Guanidinobutanoate. 4-Guanidinobutanamide + H2O <=> 4-Guanidinobutanoate + Ammonia (R03180, EC 3.5.1.4). Catalysed by amidase: BCA52141_II1082, BCA52141_II1416.
- D-Arginine <=> 5-Guanidino-2-oxopentanoate. D-Arginine + 2-Oxo acid <=> 5-Guanidino-2-oxopentanoate + D-Amino acid (R02924, EC 2.6.1.21). Catalysed by D-alanine transaminase: BCA52141_II1692.
- Indole <=> L-Tryptophan. L-Serine + Indole <=> L-Tryptophan + H2O (R00674, EC 4.2.1.20). Catalysed by tryptophan synthase alpha chain: BCA52141_I1828; tryptophan synthase beta chain: BCA52141_I1825.
- Pyridoxal phosphate <=> Pyridoxamine phosphate. Pyridoxamine phosphate + H2O + Oxygen <=> Pyridoxal phosphate + Ammonia + Hydrogen peroxide (R00277, EC 1.4.3.5). Catalysed by pyridoxamine 5'-phosphate oxidase: BCA52141_I1024.
- Pyridoxamine phosphate <=> Pyridoxamine. ATP + Pyridoxamine <=> ADP + Pyridoxamine phosphate (R02493, EC 2.7.1.35). Catalysed by pyridoxine kinase: BCA52141_I2271.
- 2-Dehydro-3-deoxy-D-gluconate <=> (4S)-4,6-Dihydroxy-2,5-dioxohexanoate. 2-Dehydro-3-deoxy-D-gluconate + NAD+ <=> (4S)-4,6-Dihydroxy-2,5-dioxohexanoate + NADH + H+ (R01542, EC 1.1.1.127). Catalysed by 2-dehydro-3-deoxy-D-gluconate 5-dehydrogenase: BCA52141_II1614.
- O-Phospho-L-serine <=> L-Cysteine. O-Phospho-L-serine + Hydrogen sulfide <=> L-Cysteine + Orthophosphate (R07274, EC 2.5.1.47). Catalysed by cysteine synthase: BCA52141_I0046, BCA52141_I2062.
- Thiamine <=> 5-(2-Hydroxyethyl)-4-methylthiazole + 4-Amino-5-hydroxymethyl-2-methylpyrimidine. Thiamine + H2O <=> 4-Amino-5-hydroxymethyl-2-methylpyrimidine + 5-(2-Hydroxyethyl)-4-methylthiazole + H+ (R02133, EC 3.5.99.2). Catalysed by thiaminase (transcriptional activator TenA): BCA52141_I1350.
- 4-Amino-5-aminomethyl-2-methylpyrimidine <=> 4-Amino-5-hydroxymethyl-2-methylpyrimidine. 4-Amino-5-aminomethyl-2-methylpyrimidine + H2O <=> 4-Amino-5-hydroxymethyl-2-methylpyrimidine + Ammonia (R09993, EC 3.5.99.2). Catalysed by thiaminase (transcriptional activator TenA): BCA52141_I1350.
- dTTP <=> dTMP. dTTP + H2O <=> dTMP + Diphosphate (R11323, EC 3.6.1.9, 3.6.1.-). Catalysed by nucleoside triphosphate diphosphatase: BCA52141_I0027; nucleoside triphosphate pyrophosphatase: BCA52141_I1284, BCA52141_I1898.
- Thymidine <=> dTMP. dTMP + H2O <=> Thymidine + Orthophosphate (R01569, EC 3.1.3.5, 3.1.3.89). Catalysed by 5'/3'-nucleotidase: BCA52141_I0313; 5'-nucleotidase: BCA52141_I0656.
- 7,8-Diaminononanoate <=> 8-Amino-7-(carboxyamino)nonanoate. 7,8-Diaminononanoate + CO2 <=> 8-Amino-7-(carboxyamino)nonanoate (R12933, EC 6.3.3.3). Catalysed by dethiobiotin synthetase: BCA52141_II0488.
- 3-Hydroxypimeloyl-CoA <=> 3-Oxopimeloyl-CoA. 3-Hydroxypimeloyl-CoA + NAD+ <=> 3-Oxopimeloyl-CoA + NADH + H+ (R05305, EC 1.1.1.35). Catalysed by 3-hydroxyacyl-CoA dehydrogenase / enoyl-CoA hydratase / 3-hydroxybutyryl-CoA epimerase: BCA52141_II0074.
- Biotin <=> Biotinyl-5'-AMP. ATP + Biotin <=> Diphosphate + Biotinyl-5'-AMP (R01074, EC 6.3.4.15). Catalysed by BirA family transcriptional regulator, biotin operon repressor / biotin---[acetyl-CoA-carboxylase] ligase: BCA52141_I0424.
- Biotinyl-5'-AMP <=> Holo-[carboxylase]. Biotinyl-5'-AMP + Apo-[carboxylase] <=> AMP + Holo-[carboxylase] (R05145, EC 6.3.4.15). Catalysed by BirA family transcriptional regulator, biotin operon repressor / biotin---[acetyl-CoA-carboxylase] ligase: BCA52141_I0424.
- (S)-Ureidoglycine <=> (S)-Ureidoglycolate. (S)-Ureidoglycine + H2O <=> (S)-Ureidoglycolate + Ammonia (R05554, EC 3.5.3.26). Catalysed by (S)-ureidoglycine aminohydrolase: BCA52141_I1131.
- (S)-Ureidoglycolate <=> Urea. (S)-Ureidoglycolate <=> Glyoxylate + Urea (R00776, EC 4.3.2.3). Catalysed by ureidoglycolate lyase: BCA52141_I0874.
- Urea <=> HCO3-. Urea + 2 H2O <=> HCO3- + 2 Ammonia (R13420, EC 3.5.1.5). Catalysed by urease subunit alpha: BCA52141_I1256, BCA52141_I3009; urease subunit beta: BCA52141_I1257, BCA52141_I3010; urease subunit gamma: BCA52141_I1260, BCA52141_I3012.
- HCO3- <=> CO2. HCO3- + H+ <=> CO2 + H2O (R10092, EC 4.2.1.1). Catalysed by carbonic anhydrase: BCA52141_I2272, BCA52141_II0081; carbonic anhydrase: BCA52141_I3171.
- 4a-Hydroxytetrahydrobiopterin <=> Dihydrobiopterin. 4a-Hydroxytetrahydrobiopterin <=> Dihydrobiopterin + H2O (R04734, EC 4.2.1.96). Catalysed by 4a-hydroxytetrahydrobiopterin dehydratase: BCA52141_I1568.
- Tetrahydrobiopterin <=> 7,8-Dihydrobiopterin. Tetrahydrobiopterin + NADP+ <=> 7,8-Dihydrobiopterin + NADPH + H+ (R11765, EC 1.5.1.3). Catalysed by dihydrofolate reductase: BCA52141_I2945.
- L-Ornithine <=> L-Proline. L-Ornithine <=> L-Proline + Ammonia (R00671, EC 4.3.1.12). Catalysed by ornithine cyclodeaminase: BCA52141_II1767.
- Reduced FMN <=> Dimethylbenzimidazole. Reduced FMN + Oxygen <=> Dimethylbenzimidazole + D-Erythrose 4-phosphate + H2O (R09083, EC 1.13.11.79). Catalysed by 5,6-dimethylbenzimidazole synthase: BCA52141_II1489.
- Reduced FMN <=> Prenylated FMNH2. Dimethylallyl phosphate + Reduced FMN <=> Prenylated FMNH2 + Orthophosphate (R11225, EC 2.5.1.129). Catalysed by flavin prenyltransferase: BCA52141_II0778.
- 2-Hydroxyhepta-2,4-dienedioate <=> 2,4-Dihydroxyhept-2-enedioate. 2-Hydroxyhepta-2,4-dienedioate + H2O <=> 2,4-Dihydroxyhept-2-enedioate (R06897, EC 4.2.1.-). Catalysed by 2-oxo-hept-3-ene-1,7-dioate hydratase: BCA52141_II1327.
- 2-Oxohept-3-enedioate <=> 2,4-Dihydroxyhept-2-enedioate. 2-Oxohept-3-enedioate + H2O <=> 2,4-Dihydroxyhept-2-enedioate (R04132, EC 4.2.1.-). Catalysed by 2-oxo-hept-3-ene-1,7-dioate hydratase: BCA52141_II1327.
